# Cardiolipin Biosynthesis CL(i-14:0/i-13:0/i-12:0/a-21:0) (SMP0062081, PW063033)

Organism: Homo sapiens
Category: Disease

## Description
Cardiolipin (CL) is an important component of the inner mitochondrial membrane where it constitutes about 20% of the total lipid composition. It is essential for the optimal function of numerous enzymes that are involved in mitochondrial energy metabolism. (Wikipedia) Cardiolipin biosynthesis occurs mainly in the mitochondria, but there also exists an alternative synthesis route for CDP-diacylglycerol that takes place in the endoplasmic reticulum. This second route may supplement this pathway. All membrane-localized enzymes are coloured dark green in the image. First, dihydroxyacetone phosphate (or glycerone phosphate) from glycolysis is used by the cytosolic enzyme glycerol-3-phosphate dehydrogenase [NAD(+)] to synthesize sn-glycerol 3-phosphate. Second, the mitochondrial outer membrane enzyme glycerol-3-phosphate acyltransferase esterifies an acyl-group to the sn-1 position of sn-glycerol 3-phosphate to form 1-acyl-sn-glycerol 3-phosphate (lysophosphatidic acid or LPA). Third, the enzyme 1-acyl-sn-glycerol-3-phosphate acyltransferase converts LPA into phosphatidic acid (PA or 1,2-diacyl-sn-glycerol 3-phosphate) by esterifying an acyl-group to the sn-2 position of the glycerol backbone. PA is then transferred to the inner mitochondrial membrane to continue cardiolipin synthesis. Fourth, magnesium-dependent phosphatidate cytidylyltransferase catalyzes the conversion of PA into CDP-diacylglycerol. Fifth, CDP-diacylglycerol--glycerol-3-phosphate 3-phosphatidyltransferase synthesizes phosphatidylglycerophosphate (PGP). Sixth, phosphatidylglycerophosphatase and protein-tyrosine phosphatase dephosphorylates PGP to form phosphatidylglycerol (PG). Last, cardiolipin synthase catalyzes the synthesis of cardiolipin by transferring a phosphatidyl group from a second CDP-diacylglycerol to PG. It requires a divalent metal cation cofactor. Newly synthesized cardiolipins undergo remodeling, a process carried out by the enzyme tafazzin. A mutated tafazzin gene disrupts this post-synthetic remodeling and causes Barth syndrome (BTHS), an X-linked human disease (PMID: 16973164). BTHS patients seem to lack acyl specificity and consequently, many potential cardiolipin species can exist (PMID: 16226238).

## Steps
1. NADH + Dihydroxyacetone phosphate + Hydrogen Ion => NAD + Glycerol 3-phosphate; catalyst: Glycerol-3-phosphate dehydrogenase [NAD(+)], cytoplasmic (GPD1)
2. Isotetradecanoyl-CoA + Glycerol 3-phosphate => Coenzyme A + LPA(i-14:0/0:0); catalyst: Glycerol-3-phosphate acyltransferase 1, mitochondrial (GPAM)
3. LPA(i-14:0/0:0) + Isotridecanoyl-CoA => PA(i-14:0/i-13:0) + Coenzyme A; catalyst: 1-acyl-sn-glycerol-3-phosphate acyltransferase epsilon (AGPAT5)
4. PA(i-14:0/i-13:0) + Cytidine triphosphate => CDP-DG(i-14:0/i-13:0) + Pyrophosphate; catalyst: Phosphatidate cytidylyltransferase 2 (CDS2); EC 2.7.7.41
5. CDP-DG(i-14:0/i-13:0) + Glycerol 3-phosphate => Cytidine monophosphate + PGP(i-14:0/i-13:0); catalyst: CDP-diacylglycerol--glycerol-3-phosphate 3-phosphatidyltransferase, mitochondrial (PGS1); EC 2.7.8.5
6. Water + PGP(i-14:0/i-13:0) => PG(i-14:0/i-13:0) + Phosphate; catalyst: Phosphatidylglycerophosphatase and protein-tyrosine phosphatase 1 (PTPMT1)
7. PG(i-14:0/i-13:0) + CDP-DG(i-12:0/a-21:0) => Cytidine monophosphate + CL(i-14:0/i-13:0/i-12:0/a-21:0); catalyst: Cardiolipin synthase (CRLS1)

## Linked pathways
Glycolysis via Dihydroxyacetone phosphate

## Proteins
Phosphatidate cytidylyltransferase 2 (CDS2, O95674); Cardiolipin synthase (CRLS1, Q9UJA2); CDP-diacylglycerol--glycerol-3-phosphate 3-phosphatidyltransferase, mitochondrial (PGS1, Q32NB8); Glycerol-3-phosphate acyltransferase 1, mitochondrial (GPAM, Q9HCL2); Glycerol-3-phosphate dehydrogenase [NAD(+)], cytoplasmic (GPD1, P21695); Phosphatidylglycerophosphatase and protein-tyrosine phosphatase 1 (PTPMT1, Q8WUK0); 1-acyl-sn-glycerol-3-phosphate acyltransferase epsilon (AGPAT5, Q9NUQ2)

## Metabolites
CDP-DG(i-12:0/a-21:0); CDP-DG(i-14:0/i-13:0); CL(i-14:0/i-13:0/i-12:0/a-21:0); Coenzyme A; Cytidine monophosphate; Cytidine triphosphate; Dihydroxyacetone phosphate; Glycerol 3-phosphate; Hydrogen Ion; Isotetradecanoyl-CoA; Isotridecanoyl-CoA; LPA(i-14:0/0:0); NAD; NADH; PA(i-14:0/i-13:0); PG(i-14:0/i-13:0); PGP(i-14:0/i-13:0); Phosphate; Pyrophosphate; Water

## References
PMID 16678169, PMID 21173190, PMID 22409430, PMID 18238778, PMID 16460752, PMID 24549054, PMID 7772607, PMID 14702039, PMID 17974005